YH_bin_16_pep (JianfengLiu1/Biohydrogen_GEMs_iMeta): Transport, Inner Membrane
Organism: an organism or community that the file does not name
48 reactions and 32 genes.
The model file names no subsystems; reactions are grouped by the subsystem or pathway that their identifiers have in BiGG, VMH, KEGG or MetaCyc, so a group may be only a fragment of its pathway.

1. 2-Acyl-sn-glycero-3-phosphoglycerol (n-C12:0) transporter via facilitated diffusion (periplasm) (2AGPG120tipp)
   2-Acyl-sn-glycero-3-phosphoglycerol (n-C12:0) [periplasm] -> 2-Acyl-sn-glycero-3-phosphoglycerol (n-C12:0) [cytosol]

2. Acetaldehyde reversible transport (periplasm) (ACALDtpp)
   Acetaldehyde [periplasm] <-> Acetaldehyde [cytosol]
   Genes: none (spontaneous)

3. D-alanyl-D-alanine (DalaDala) transport via ABC system (periplasm) (ALAALAabcpp)
   D-Alanyl-D-alanine [periplasm] + ATP [cytosol] + H2O [cytosol] -> ADP [cytosol] + D-Alanyl-D-alanine [cytosol] + H+ [cytosol] + Phosphate [cytosol]
   Genes: YH_bin_16_GM000865 or (YH_bin_16_GM000865 and YH_bin_16_GM000866) or (YH_bin_16_GM000865 and YH_bin_16_GM000866 and YH_bin_16_GM000868)

4. Arginine/agmatine antiport (periplasm) (ARGAGMt7pp)
   Agmatine [cytosol] + L-Arginine [periplasm] <-> Agmatine [periplasm] + L-Arginine [cytosol]

5. L-arginine transport via ABC system (periplasm) (ARGabcpp), EC 3.6.3.21
   L-Arginine [periplasm] + ATP [cytosol] + H2O [cytosol] -> ADP [cytosol] + L-Arginine [cytosol] + H+ [cytosol] + Phosphate [cytosol]
   Genes: YH_bin_16_GM001247

6. Arsenite transporter via sodium antiport (periplasm) (ASO3t4pp)
   Arsenite [cytosol] + Sodium [periplasm] -> Arsenite [periplasm] + Sodium [cytosol]
   Genes: YH_bin_16_GM000018

7. L-aspartate transport via ABC system (periplasm) (ASPabcpp), EC 3.6.3.21
   L-Aspartate [periplasm] + ATP [cytosol] + H2O [cytosol] -> ADP [cytosol] + L-Aspartate [cytosol] + H+ [cytosol] + Phosphate [cytosol]
   Genes: YH_bin_16_GM001619

8. L-aspartate uptake via facillitated diffusion (ASPtpp)
   L-Aspartate [periplasm] <-> L-Aspartate [cytosol]

9. L-aspartate transport in via proton symport (periplasm) (ASPt2pp)
   L-Aspartate [periplasm] + H+ [periplasm] -> L-Aspartate [cytosol] + H+ [cytosol]
   Genes: YH_bin_16_GM001071

10. Calcium transport via ABC system (periplasm) (CA2abcpp), EC 3.6.3.8
   ATP [cytosol] + Calcium [periplasm] + H2O [cytosol] -> ADP [cytosol] + Calcium [cytosol] + H+ [cytosol] + Phosphate [cytosol]
   Genes: YH_bin_16_GM000507 or YH_bin_16_GM001412

11. L-Cysteinylglycine (Cys-Gly) transport via ABC system (periplasm) (CGLYabcpp)
   ATP [cytosol] + Cys Gly [periplasm] + H2O [cytosol] -> ADP [cytosol] + Cys Gly [cytosol] + H+ [cytosol] + Phosphate [cytosol]
   Genes: YH_bin_16_GM000865 or (YH_bin_16_GM000865 and YH_bin_16_GM000866) or (YH_bin_16_GM000865 and YH_bin_16_GM000866 and YH_bin_16_GM000868)

12. CO2 transporter via diffusion (periplasm) (CO2tpp)
   CO2 [periplasm] <-> CO2 [cytosol]
   Genes: none (spontaneous)

13. Co transport via diffusion (periplasm to cytosol) (Cotpp)
   Carbon monoxide [periplasm] <-> Carbon monoxide [cytosol]
   Genes: none (spontaneous)

14. D-alanine transport via ABC peptide transporter (DALAabcpp)
   D-Alanine [periplasm] + ATP [cytosol] + H2O [cytosol] -> ADP [cytosol] + D-Alanine [cytosol] + H+ [cytosol] + Phosphate [cytosol]
   Genes: YH_bin_16_GM000241 and YH_bin_16_GM000541

15. FAD transporter, periplasm (FADt)
   Flavin adenine dinucleotide oxidized [cytosol] -> Flavin adenine dinucleotide oxidized [periplasm]

16. Formaldehyde transport via diffusion (periplasm) (FALDtpp)
   Formaldehyde [periplasm] <-> Formaldehyde [cytosol]
   Genes: none (spontaneous)

17. Iron (III) transport via ABC system (GTP) (periplasm) (FE3Gabcpp)
   Iron (Fe3+) [periplasm] + GTP [cytosol] + H2O [cytosol] -> Iron (Fe3+) [cytosol] + GDP [cytosol] + H+ [cytosol] + Phosphate [cytosol]
   Genes: YH_bin_16_GM000585

18. L-glutamate transport via ABC system (periplasm) (GLUabcpp), EC 3.6.3.21
   ATP [cytosol] + L-Glutamate [periplasm] + H2O [cytosol] -> ADP [cytosol] + L-Glutamate [cytosol] + H+ [cytosol] + Phosphate [cytosol]
   Genes: YH_bin_16_GM001619

19. L-glutamate transport via proton symport, reversible (periplasm) (GLUt2rpp)
   L-Glutamate [periplasm] + H+ [periplasm] -> L-Glutamate [cytosol] + H+ [cytosol]
   Genes: YH_bin_16_GM000701 or YH_bin_16_GM001071

20. Na+/glutamate symport (periplasm) (GLUt4pp)
   L-Glutamate [periplasm] + Sodium [periplasm] -> L-Glutamate [cytosol] + Sodium [cytosol]
   Genes: YH_bin_16_GM000701

21. Glycerol transport via channel (periplasm) (GLYCtpp)
   Glycerol [cytosol] <-> Glycerol [periplasm]
   Genes: none (spontaneous)

22. Reduced glutathione via ABC system (periplasm) (GTHRDabcpp)
   ATP [cytosol] + Reduced glutathione [periplasm] + H2O [cytosol] -> ADP [cytosol] + Reduced glutathione [cytosol] + H+ [cytosol] + Phosphate [cytosol]
   Genes: YH_bin_16_GM000866

23. H2O transport via diffusion (periplasm) (H2Otpp)
   H2O [periplasm] <-> H2O [cytosol]
   Genes: none (spontaneous)

24. Hydrogen transport diffusion (periplasm) (H2tpp)
   Hydrogen [periplasm] <-> Hydrogen [cytosol]
   Genes: (YH_bin_16_GM000370 and YH_bin_16_GM000371) (can also be spontaneous)

25. L-leucine transport via ABC system (periplasm) (LEUabcpp)
   ATP [cytosol] + H2O [cytosol] + L-Leucine [periplasm] -> ADP [cytosol] + H+ [cytosol] + L-Leucine [cytosol] + Phosphate [cytosol]
   Genes: YH_bin_16_GM000542 or (YH_bin_16_GM000240 and YH_bin_16_GM000541) or (YH_bin_16_GM000240 and YH_bin_16_GM000543) or (YH_bin_16_GM000241 and YH_bin_16_GM000541) or (YH_bin_16_GM000240 and YH_bin_16_GM000480 and YH_bin_16_GM000541) or (YH_bin_16_GM000240 and YH_bin_16_GM000241 and YH_bin_16_GM000480 and YH_bin_16_GM000541)

26. Magnesium transport in via proton symport (periplasm) (MGt2pp)
   H+ [periplasm] + Magnesium [periplasm] -> H+ [cytosol] + Magnesium [cytosol]
   Genes: YH_bin_16_GM000342

27. Phosphatidylglycerophosphate transport via ABC system (n-C12:0, periplasm) (PGP120abcpp)
   ATP [cytosol] + H2O [cytosol] + Phosphatidylglycerophosphate (didodecanoyl, n-C12:0) [cytosol] -> ADP [cytosol] + H+ [cytosol] + Phosphatidylglycerophosphate (didodecanoyl, n-C12:0) [periplasm] + Phosphate [cytosol]

28. Pantothenate sodium symporter (periplasm) (PNTOt4pp)
   Sodium [periplasm] + (R)-Pantothenate [periplasm] -> Sodium [cytosol] + (R)-Pantothenate [cytosol]
   Genes: YH_bin_16_GM001655

29. Inorganic diphosphatase (one proton translocation) (periplasm) (PPA_1pp), EC 3.6.1.1
   H2O [cytosol] + Diphosphate [cytosol] -> H+ [periplasm] + 2 Phosphate [cytosol]
   Genes: YH_bin_16_GM000918

30. L-Prolinylglycine (Pro-Gly) transport via ABC system (periplasm) (PROGLYabcpp)
   ATP [cytosol] + H2O [cytosol] + L-Prolinylglycine [periplasm] -> ADP [cytosol] + H+ [cytosol] + Phosphate [cytosol] + L-Prolinylglycine [cytosol]
   Genes: YH_bin_16_GM000865 or (YH_bin_16_GM000865 and YH_bin_16_GM000866) or (YH_bin_16_GM000865 and YH_bin_16_GM000866 and YH_bin_16_GM000868)

31. Putrescine transport via ABC system (periplasm) (PTRCabcpp), EC 3.6.3.31
   ATP [cytosol] + H2O [cytosol] + Putrescine [periplasm] -> ADP [cytosol] + H+ [cytosol] + Phosphate [cytosol] + Putrescine [cytosol]
   Genes: YH_bin_16_GM000445 or YH_bin_16_GM001508

32. Sulfate transport via sodium symport (SO4t4pp_1)
   Sodium [periplasm] + Sulfate [periplasm] -> Sodium [cytosol] + Sulfate [cytosol]
   Genes: YH_bin_16_GM000690

33. L-threonine transport via ABC system (periplasm) (THRabcpp)
   ATP [cytosol] + H2O [cytosol] + L-Threonine [periplasm] -> ADP [cytosol] + H+ [cytosol] + Phosphate [cytosol] + L-Threonine [cytosol]
   Genes: (YH_bin_16_GM000240 and YH_bin_16_GM000541) or (YH_bin_16_GM000240 and YH_bin_16_GM000480 and YH_bin_16_GM000541) or (YH_bin_16_GM000240 and YH_bin_16_GM000241 and YH_bin_16_GM000480 and YH_bin_16_GM000541)

34. L-valine transport via ABC system (periplasm) (VALabcpp)
   ATP [cytosol] + H2O [cytosol] + L-Valine [periplasm] -> ADP [cytosol] + H+ [cytosol] + Phosphate [cytosol] + L-Valine [cytosol]
   Genes: (YH_bin_16_GM000240 and YH_bin_16_GM000541) or (YH_bin_16_GM000240 and YH_bin_16_GM000543) or (YH_bin_16_GM000241 and YH_bin_16_GM000541) or (YH_bin_16_GM000240 and YH_bin_16_GM000480 and YH_bin_16_GM000541) or (YH_bin_16_GM000240 and YH_bin_16_GM000241 and YH_bin_16_GM000480 and YH_bin_16_GM000541)

35. Arsenate reversible transport via symport (periplasm) (ASO4rt2rpp)
   Arsenate [periplasm] + H+ [periplasm] -> Arsenate [cytosol] + H+ [cytosol]

36. Arsenate transporter via sodium antiport (periplasm) (ASO4t4pp)
   Arsenate [cytosol] + Sodium [periplasm] -> Arsenate [periplasm] + Sodium [cytosol]
   Genes: YH_bin_16_GM000018

37. Cadmium (Cd+2) transport out via proton antiport (periplasm) (CD2t4pp)
   Cadmium [cytosol] + H+ [periplasm] + Potassium [periplasm] -> Cadmium [periplasm] + H+ [cytosol] + Potassium [cytosol]
   Genes: YH_bin_16_GM000749

38. Ammonium transport out via K+ antiport (periplasm) (NH4t4pp)
   Potassium [cytosol] + Ammonium [periplasm] -> Potassium [periplasm] + Ammonium [cytosol]

39. Iron(II) transport out via antiport (periplasm) (FE2t4pp)
   Fe2+ [cytosol] + H+ [periplasm] + Potassium [periplasm] -> Fe2+ [periplasm] + H+ [cytosol] + Potassium [cytosol]
   Genes: YH_bin_16_GM000749

40. Iron (II) transport via ABC system (GTP) (periplasm) (FE2Gabcpp)
   Fe2+ [periplasm] + GTP [cytosol] + H2O [cytosol] -> Fe2+ [cytosol] + GDP [cytosol] + H+ [cytosol] + Phosphate [cytosol]
   Genes: YH_bin_16_GM000585

41. Nickel transport out via antiport (periplasm) (NI2t4pp)
   H+ [periplasm] + Potassium [periplasm] + Nickel [cytosol] -> H+ [cytosol] + Potassium [cytosol] + Nickel [periplasm]
   Genes: YH_bin_16_GM000749

42. Zinc transport out via antiport (periplasm) (ZN2t4pp)
   H+ [periplasm] + Potassium [periplasm] + Zinc [cytosol] -> H+ [cytosol] + Potassium [cytosol] + Zinc [periplasm]
   Genes: YH_bin_16_GM000749

43. L-cysteine uptake via ABC system (periplasm) (CYSabcpp), EC 3.6.3.21
   ATP [cytosol] + L-Cysteine [periplasm] + H2O [cytosol] -> ADP [cytosol] + L-Cysteine [cytosol] + H+ [cytosol] + Phosphate [cytosol]
   Genes: YH_bin_16_GM001247

44. L-cysteine export via facilitated transport (CYStpp)
   L-Cysteine [cytosol] -> L-Cysteine [periplasm]
   Genes: YH_bin_16_GM000984

45. Glycine betaine transport via ABC system (periplasm) (GLYBabcpp)
   ATP [cytosol] + Glycine betaine [periplasm] + H2O [cytosol] -> ADP [cytosol] + Glycine betaine [cytosol] + H+ [cytosol] + Phosphate [cytosol]
   Genes: YH_bin_16_GM000166 or YH_bin_16_GM001632 or (YH_bin_16_GM000759 and YH_bin_16_GM000760) or (YH_bin_16_GM000758 and YH_bin_16_GM000759 and YH_bin_16_GM000760)

46. Glycine betaine transport via proton antiport (periplasm) (GLYBt3pp)
   Glycine betaine [cytosol] + H+ [periplasm] -> Glycine betaine [periplasm] + H+ [cytosol]

47. Spermidine transport via ABC system (periplasm) (SPMDabcpp), EC 3.6.3.31
   ATP [cytosol] + H2O [cytosol] + Spermidine [periplasm] -> ADP [cytosol] + H+ [cytosol] + Phosphate [cytosol] + Spermidine [cytosol]
   Genes: YH_bin_16_GM000445

48. Spermidine transport out via proton antiport (periplasm) (SPMDt3pp)
   H+ [periplasm] + Spermidine [cytosol] -> H+ [cytosol] + Spermidine [periplasm]

Genes: YH_bin_16_GM000865, YH_bin_16_GM000866, YH_bin_16_GM000868, YH_bin_16_GM001247, YH_bin_16_GM000018, YH_bin_16_GM001619, YH_bin_16_GM001071, YH_bin_16_GM000507, YH_bin_16_GM001412, YH_bin_16_GM000749, YH_bin_16_GM000984, YH_bin_16_GM000241, YH_bin_16_GM000541, YH_bin_16_GM000585, YH_bin_16_GM000701, YH_bin_16_GM000166, YH_bin_16_GM001632, YH_bin_16_GM000759, YH_bin_16_GM000760, YH_bin_16_GM000758, YH_bin_16_GM000370, YH_bin_16_GM000371, YH_bin_16_GM000542, YH_bin_16_GM000240, YH_bin_16_GM000543, YH_bin_16_GM000480, YH_bin_16_GM000342, YH_bin_16_GM001655, YH_bin_16_GM000918, YH_bin_16_GM000445, YH_bin_16_GM001508, YH_bin_16_GM000690